De Novo Triacylglycerol Biosynthesis TG(a-25:0/a-17:0/i-13:0) (SMP0039188, PW040092)

Organism: Homo sapiens
Category: Metabolite Pathway / Metabolic

Description:
A triglyceride (TG, triacylglycerol, TAG, or triacylglyceride) is an ester derived from glycerol and three fatty acids. Triglycerides are the main constituents of body fat in humans and other animals, as well as vegetable fat. They are also present in the blood to enable the bidirectional transference of adipose fat and blood glucose from the liver, and are a major component of human skin oils. (Wikipedia) De novo biosynthesis of triglycerides is also known as the phosphatidic acid pathway, and it is mainly associated with the liver and adipose tissue. All membrane-localized enzymes are coloured dark green in the image. First, dihydroxyacetone phosphate (or glycerone phosphate) from glycolysis is used by the cytosolic enzyme glycerol-3-phosphate dehydrogenase [NAD(+)] to synthesize sn-glycerol 3-phosphate. Second, the mitochondrial outer membrane enzyme glycerol-3-phosphate acyltransferase esterifies an acyl-group to the sn-1 position of sn-glycerol 3-phosphate to form 1-acyl-sn-glycerol 3-phosphate (lysophosphatidic acid or LPA). The next three steps are localized to the endoplasmic reticulum membrane. The enzyme 1-acyl-sn-glycerol-3-phosphate acyltransferase converts LPA into phosphatidic acid (1,2-diacyl-sn-glycerol 3-phosphate) by esterifying an acyl-group to the sn-2 position of the glycerol backbone. Next, magnesium-dependent phosphatidate phosphatase catalyzes the conversion of phosphatidic acid into diacylglycerol. Last, the enzyme diacylglycerol O-acyltransferase synthesizes triacylglycerol from diacylglycerol and a fatty acyl-CoA.

Proteins:
Glycerol-3-phosphate acyltransferase 1, mitochondrial (GPAM, Q9HCL2); Glycerol-3-phosphate dehydrogenase [NAD(+)], cytoplasmic (GPD1, P21695); 1-acyl-sn-glycerol-3-phosphate acyltransferase alpha (AGPAT1, Q99943); Diacylglycerol O-acyltransferase 1 (DGAT1, O75907); Phosphatidate phosphatase LPIN1 (LPIN1, Q14693)

Metabolites:
Anteisoheptadecanoyl-CoA; Anteisopentacosanoyl-CoA; Coenzyme A; DG(a-25:0/a-17:0/0:0); Dihydroxyacetone phosphate; Glycerol 3-phosphate; Hydrogen Ion; Isotridecanoyl-CoA; LPA(a-25:0/0:0); NAD; NADH; PA(a-25:0/a-17:0); Phosphate; TG(a-25:0/a-17:0/i-13:0); Water

Steps:
1. NADH + Dihydroxyacetone phosphate + Hydrogen Ion => NAD + Glycerol 3-phosphate; catalyst: Glycerol-3-phosphate dehydrogenase [NAD(+)], cytoplasmic (GPD1)
2. Anteisopentacosanoyl-CoA + Glycerol 3-phosphate => Coenzyme A + LPA(a-25:0/0:0); catalyst: Glycerol-3-phosphate acyltransferase 1, mitochondrial (GPAM)
3. LPA(a-25:0/0:0) + Anteisoheptadecanoyl-CoA => Coenzyme A + PA(a-25:0/a-17:0); catalyst: 1-acyl-sn-glycerol-3-phosphate acyltransferase alpha (AGPAT1)
4. PA(a-25:0/a-17:0) + Water => DG(a-25:0/a-17:0/0:0) + Phosphate; catalyst: Phosphatidate phosphatase LPIN1 (LPIN1)
5. DG(a-25:0/a-17:0/0:0) + Isotridecanoyl-CoA => Coenzyme A + TG(a-25:0/a-17:0/i-13:0); catalyst: Diacylglycerol O-acyltransferase 1 (DGAT1)

Linked pathways:
Glycolysis via Dihydroxyacetone phosphate

References:
PMID 18238778, PMID 21873652, PMID 16214399, PMID 8944226, PMID 24549054, PMID 7772607, PMID 14702039, PMID 17974005